EMBL GEMs Bifidobacterium pseudolongum PV8 2: Transport, extracellular
Organism: Bifidobacterium pseudolongum PV8 2
29 reactions and 12 genes.
The model file names no subsystems; reactions are grouped by the subsystem or pathway that their identifiers have in BiGG, VMH, KEGG or MetaCyc, so a group may be only a fragment of its pathway.

1. 4 aminobutyrate reversible transport in via proton symport
   4-Aminobutanoate [extracellular space] + H+ [extracellular space] ⇌ 4-Aminobutanoate [cytosol] + H+ [cytosol]

2. Acetoacetate transport via proton symport
   Acetoacetate [extracellular space] + H+ [extracellular space] ⇌ Acetoacetate [cytosol] + H+ [cytosol]

3. Acetaldehyde reversible transport
   Acetaldehyde [extracellular space] ⇌ Acetaldehyde [cytosol]
   Genes: none (spontaneous)

4. Acetate reversible transport via proton symport
   Acetate [extracellular space] + H+ [extracellular space] ⇌ Acetate [cytosol] + H+ [cytosol]

5. L arganine reversible transport via proton symport
   L-Arginine [extracellular space] + H+ [extracellular space] → L-Arginine [cytosol] + H+ [cytosol]
   Genes: WP_039171211.1

6. Aspartate transport via proton symport (2 H)
   L-Aspartate [extracellular space] + 2 H+ [extracellular space] → L-Aspartate [cytosol] + 2 H+ [cytosol]

7. Benzoate transport (diffusion)
   Benzoate [extracellular space] ⇌ Benzoate [cytosol]
   Genes: none (spontaneous)

8. CO2 transporter via diffusion
   CO2 [extracellular space] ⇌ CO2 [cytosol]
   Genes: none (spontaneous)

9. Cytidine transport in via sodium symport
   Cytidine [extracellular space] + Sodium [extracellular space] → Cytidine [cytosol] + Sodium [cytosol]

10. M-diaminopimelic acid ABC transport
   ATP [cytosol] + H2O [cytosol] + Meso-2,6-Diaminoheptanedioate [extracellular space] → Meso-2,6-Diaminoheptanedioate [cytosol] + ADP [cytosol] + H+ [cytosol] + Phosphate [cytosol]

11. Deoxyribose transport via ABC system
   ATP [cytosol] + H2O [cytosol] + Deoxyribose [extracellular space] → ADP [cytosol] + H+ [cytosol] + Phosphate [cytosol] + Deoxyribose [cytosol]

12. Ethanolamine transport via diffusion  extracellular
   Ethanolamine [extracellular space] ⇌ Ethanolamine [cytosol]

13. Glycerol transport via channel
   Glycerol [cytosol] ⇌ Glycerol [extracellular space]
   Genes: WP_039172583.1

14. Glycine reversible transport via proton symport
   Glycine [extracellular space] + H+ [extracellular space] ⇌ Glycine [cytosol] + H+ [cytosol]
   Genes: WP_026647935.1

15. Guanine reversible transport via proton symport
   Guanine [extracellular space] + H+ [extracellular space] → Guanine [cytosol] + H+ [cytosol]
   Genes: WP_022858899.1

16. H2O transport via diffusion
   H2O [extracellular space] ⇌ H2O [cytosol]
   Genes: WP_039171786.1 (can also be spontaneous)

17. H2St
   Hydrogen sulfide [extracellular space] ⇌ Hydrogen sulfide [cytosol]
   Genes: none (spontaneous)

18. HCO3 NAt
   Sodium [extracellular space] + Bicarbonate [extracellular space] ⇌ Bicarbonate [cytosol] + Sodium [cytosol]

19. Hypoxanthine reversible transport via proton symport
   H+ [extracellular space] + Hypoxanthine [extracellular space] → H+ [cytosol] + Hypoxanthine [cytosol]
   Genes: WP_022858899.1

20. Potassium reversible transport  via proton symport
   H+ [extracellular space] + Potassium [extracellular space] → H+ [cytosol] + Potassium [cytosol]
   Genes: WP_022857660.1 or WP_039172637.1

21. Melibiose transport in via symport
   H+ [extracellular space] + Melibiose [extracellular space] → H+ [cytosol] + Melibiose [cytosol]
   Genes: WP_022858010.1

22. Sodium proton antiporter  HNA is 11
   Sodium [cytosol] + H+ [extracellular space] → H+ [cytosol] + Sodium [extracellular space]
   Genes: WP_022857825.1

23. Ammonia reversible transport
   Ammonium [extracellular space] ⇌ Ammonium [cytosol]
   Genes: WP_022858140.1 (can also be spontaneous)

24. O2 transport  diffusion
   O2 [extracellular space] ⇌ O2 [cytosol]
   Genes: none (spontaneous)

25. Ornithine transport via diffusion
   Ornithine [extracellular space] ⇌ Ornithine [cytosol]

26. L proline reversible transport via proton symport
   H+ [extracellular space] + L-Proline [extracellular space] ⇌ H+ [cytosol] + L-Proline [cytosol]
   Genes: WP_039170881.1

27. Spermidine transport out via proton antiport
   Spermidine [cytosol] + H+ [extracellular space] → H+ [cytosol] + Spermidine [extracellular space]
   Genes: WP_080720542.1

28. Succinate transport via proton symport
   H+ [extracellular space] + Succinate [extracellular space] ⇌ H+ [cytosol] + Succinate [cytosol]

29. Thiamine transport in via proton symport
   H+ [extracellular space] + Thiamin [extracellular space] → H+ [cytosol] + Thiamin [cytosol]